1502.338 (emmamglass/PATHGENN): Porphyrin and chlorophyll metabolism
Organism: Clostridium perfringens
37 reactions and 44 genes.
The model file names no subsystems; reactions are grouped by the subsystem or pathway that their identifiers have in BiGG, VMH, KEGG or MetaCyc, so a group may be only a fragment of its pathway.
The model names genes by KEGG entries, such as abri:DFR85_08545. These are probably homologs, not this organism's own genes.

1. Magnesium-protoporphyrin IX chelatase, EC 6.6.1.1
   Mg + Protoporphyrin + H2O + ATP <=> Mg-protoporphyrin IX + ADP + Phosphate + 3 H+  (cytosol)
   Genes: abri:DFR85_08545

2. CobT, EC 2.4.2.21
   Dimethylbenzimidazole + Nicotinate ribonucleotide <=> alpha-Ribazole 5'-phosphate + H+ + Niacin  (cytosol)
   Genes: bpsa:BBU_1201 or cpf:CPF_1289

3. alpha-ribazole 5-phosphate phosphatase, EC 3.1.3.73
   H2O + alpha-Ribazole 5'-phosphate => alpha-Ribazole + Phosphate  (cytosol)
   Genes: thep:DYI95_010310 or cpf:CPF_1293

4. Cobs, EC 2.7.8.26
   alpha-Ribazole + Adenosylcobinamide-GDP <=> H+ + GMP + Calomide  (cytosol)
   Genes: cpf:CPF_1291

5. Atp:Cob(I)Alamin Co-Beta-Adenosyltransferase, EC 2.5.1.17
   Cbl + ATP <=> Calomide + Triphosphate  (cytosol)
   Genes: cpe:CPE1908 or cpe:CPE0904 or cpf:CPF_1178 or tto:Thethe_02117

6. ATP:cobinamide Cobeta-adenosyltransferase, EC 2.5.1.17
   Cobinamide + ATP <=> Adenosyl cobinamide + Triphosphate  (cytosol)
   Genes: cpe:CPE1908 or cpf:CPF_1178 or tto:Thethe_02117

7. ATP:cob(I)yrinic acid-a,c-diamide Cobeta-adenosyltransferase, EC 2.5.1.17
   Cob(I)yrinate diamide + ATP <=> Adenosyl cobyrinate diamide + Triphosphate  (cytosol)
   Genes: cpe:CPE1908 or cpf:CPF_1178 or tto:Thethe_02117

8. adenosylcobyric acid synthase (glutamine-hydrolysing), EC 6.3.5.10
   Adenosyl cobyrinate diamide + 4 H2O + 4 ATP + 4 L-Glutamine <=> Adenosylcobyric acid + 4 ADP + 4 Phosphate + 4 L-Glutamate + 4 H+  (cytosol)
   Genes: cpe:CPE1045 or metc:MTCT_0705

9. Adenosylcobinamide-Phosphate Synthase, EC 6.3.1.10
   (R)-1-Aminopropan-2-yl phosphate + ATP + Adenosylcobyric acid <=> ADP + Phosphate + H+ + Adenosyl cobinamide phosphate  (cytosol)
   Genes: cpr:CPR_1113

10. rxn04413, EC 2.7.1.156
   GTP + Adenosyl cobinamide <=> Adenosyl cobinamide phosphate + GDP + H+  (cytosol)
   Genes: cpe:CPE1035 or tsg:HLK68_07625 or adg:Adeg_1704

11. Adenosyl cobinamide phosphate guanyltransferase, EC 2.7.7.62
   GTP + Adenosyl cobinamide phosphate <=> Adenosylcobinamide-GDP + PPi  (cytosol)
   Genes: cpe:CPE1035 or tsg:HLK68_07625 or adg:Adeg_1704

12. Adenosyl cobinamide kinase, EC 2.7.1.156
   Adenosyl cobinamide + ATP <=> Adenosyl cobinamide phosphate + ADP + H+  (cytosol)
   Genes: cpe:CPE1035 or tsg:HLK68_07625 or adg:Adeg_1704

13. adenosylcobyric acid:(R)-1-aminopropan-2-ol ligase (ADP-forming), EC 6.3.1.10
   1-Aminopropan-2-ol + ATP + Adenosylcobyric acid <=> ADP + Phosphate + H+ + Adenosyl cobinamide  (cytosol)
   Genes: cpr:CPR_1113

14. Coproporphyrinogen-Iii:S-Adenosyl-L-Methionine Oxidoreductase(Decarboxylating), EC 1.3.98.3, 1.3.99.22
   CoproporphyrinogenIII + 2 S-Adenosyl-L-methionine <=> ProtoporphyrinogenIX + 2 5'-Deoxyadenosine + 2 CO2 + 2 L-Methionine  (cytosol)
   Genes: tvu:AB849_010090 or cpe:CPE2036 or tsg:HLK68_09290

15. Ferroxidase, Iron Ii:Oxygen Oxidoreductase, EC 1.16.3.1
   O2 + 4 H+ + 4 Fe2+ <=> 4 fe3 + 2 H2O  (cytosol)
   Genes: psor:RSJ16_05110 or plh:VT85_11230 or cpat:CLPA_c15640

16. S-Adenosyl-L-methionine:precorrin-3B C17-methyltransferase, EC 2.1.1.131
   Precorrin 3B + S-Adenosyl-L-methionine <=> Precorrin 4 + S-Adenosyl-homocysteine + 2 H+  (cytosol)
   Genes: cpe:CPE1220

17. S-Adenosyl-L-Methionine:Cobalt-Precorrin-5B (C1)-Methyltransferase, EC 2.1.1.195
   Cobalt-precorrin 5B + S-Adenosyl-L-methionine <=> Cobalt-precorrin 6 + S-Adenosyl-homocysteine + H+  (cytosol)
   Genes: fpa:FPR_29210 or cpf:CPF_1434 or fpr:FP2_02770 or pth:PTH_0951

18. Uroporphyrinogen Methyltransferase, EC 2.1.1.107
   2 S-Adenosyl-L-methionine + UroporphyrinogenIII <=> Precorrin 2 + 2 S-Adenosyl-homocysteine + H+  (cytosol)
   Genes: tvu:AB849_013105 or cpf:CPF_1687

19. precorrin-3B C17-methyltransferase, EC 2.1.1.131
   Cobalt-precorrin 3 + S-Adenosyl-L-methionine <=> Cobalt-precorrin 4 + S-Adenosyl-homocysteine + H+  (cytosol)
   Genes: cpe:CPE1220

20. S-adenosyl-L-methionine:precorrin-4 C11 methyltransferase, EC 2.1.1.133
   S-Adenosyl-L-methionine + Precorrin 4 <=> Precorrin 5 + S-Adenosyl-homocysteine + H+  (cytosol)
   Genes: cpe:CPE1222

21. Precorrin-4 C11-Methyltransferase, EC 2.1.1.133
   S-Adenosyl-L-methionine + Cobalt-precorrin 4 <=> S-Adenosyl-homocysteine + Cobalt-precorrin 5  (cytosol)
   Genes: cpe:CPE1222

22. S-Adenosyl-L-methionine:precorrin-4 C20-methyltransferase, EC 2.1.1.130
   S-Adenosyl-L-methionine + Precorrin 2 <=> Precorrin 3A + S-Adenosyl-homocysteine + H+  (cytosol)
   Genes: cpe:CPE1223

23. S-adenosyl-L-methionine:cobalt-factor-II C20-methyltransferase, EC 2.1.1.151
   S-Adenosyl-L-methionine + Cobalt-precorrin 2 <=> Cobalt-factor III + S-Adenosyl-homocysteine + H+  (cytosol)
   Genes: cpe:CPE1223

24. Cobalt-Precorrin5A Hydrolase, EC 3.7.1.12
   Cobalt-precorrin 5 + H2O <=> H+ + Acetaldehyde + Cobalt-precorrin 5B  (cytosol)
   Genes: cpf:CPF_1429

25. S-Adenosyl-L-methionine:uroporphyrin-III C-methyltransferase, EC 1.3.1.76
   NAD + Precorrin 2 <=> NADH + 2 H+ + Sirohydrochlorin  (cytosol)
   Genes: cpe:CPE1436

26. Anaerobic Cobalt Chelatase, EC 4.99.1.3
   Co2+ + Sirohydrochlorin <=> Cobalt-precorrin 2 + 2 H+  (cytosol)
   Genes: kal:KALB_1452 or cpe:CPE1228

27. Sirohydrochlorin Ferrochelatase, EC 4.99.1.4
   Fe2+ + Sirohydrochlorin <=> Siroheme + 2 H+  (cytosol)
   Genes: cpe:CPE1436

28. precorrin-6A reductase, EC 1.3.1.54
   NADPH + 2 H+ + Cobalt-precorrin 6 <=> Cobalt-precorrin 6B + NADP  (cytosol)
   Genes: cpe:CPE1219

29. (S)-4-Amino-5-oxopentanoate 4,5-aminomutase, EC 5.4.3.8
   L-Glutamate1-semialdehyde <=> 5-Aminolevulinate  (cytosol)
   Genes: ncn:BZZ01_15460 or cpf:CPF_1685

30. 5-Aminolevulinate hydro-lyase(adding 5-aminolevulinate and, EC 4.2.1.24
   2 5-Aminolevulinate => Porphobilinogen + 2 H2O + H+  (cytosol)
   Genes: cpe:CPE1433

31. (4-[2-carboxyethyl]-3-[carboxymethyl]pyrrol-2-yl)methyltransferase (hydrolysing), EC 2.5.1.61, 4.3.1.8
   H2O + 4 Porphobilinogen => 4 NH3 + Hydroxymethylbilane  (cytosol)
   Genes: cpf:CPF_1688

32. Hydroxymethylbilane hydro-lyase(cyclizing), EC 4.2.1.75
   Hydroxymethylbilane <=> UroporphyrinogenIII + H2O  (cytosol)
   Genes: tvu:AB849_013105 or cpf:CPF_1687

33. precorrin-6Y:NADP+ oxidoreductase, EC 1.3.1.54
   Precorrin 6B + NADP <=> Precorrin 6A + NADPH + H+  (cytosol)
   Genes: cpe:CPE1219

34. L-threonine-O-3-phosphate carboxy-lyase, EC 4.1.1.81
   L-Threonine phosphate + H+ => CO2 + (R)-1-Aminopropan-2-yl phosphate  (cytosol)
   Genes: vcp:H9L18_11625 or cpe:CPE1373

35. precorrin-8X methylmutase, EC 5.4.1.2, 5.4.99.60
   Cobalt-precorrin 8 <=> Cobyrinate + H+  (cytosol)
   Genes: cpe:CPE1227

36. Precorrin 8X 11,12-methylmutase, EC 5.4.1.2, 5.4.99.61
   Precorrin 8 + 3 H+ <=> Hydrogenobyrinate  (cytosol)
   Genes: cpe:CPE1227

37. Atp-Dependent Ferredoxin:Protochlorophyllide-A 7,8-Oxidoreductase, EC 1.18.-.-, 1.3.7.7
   Protochlorophyllide + H2O + ATP + H+ <=> Chlorophyllide + ADP + Phosphate  (cytosol)
   Genes: syo:C7I86_15925